1352.14893 (emmamglass/ProbioticsAndWomensHealth): Phenylpropanoid biosynthesis
Organism: an organism or community that the file does not name
4 reactions and 5 genes.
The model file names no subsystems; reactions are grouped by the subsystem or pathway that their identifiers have in BiGG, VMH, KEGG or MetaCyc, so a group may be only a fragment of its pathway.
Identifiers like noa:BKM31_32915 are KEGG genes, often of other species, which seem to stand in for this genome's matching genes.

1. Beta-D-Glucosyl-2-Coumarinate Glucohydrolase, EC 3.2.1.21
   beta-D-Glucosyl-2-coumarinate + H2O <-> 2-Coumarinate + beta-D-Glucose  (cytosol)
   Genes: noa:BKM31_32915 or now:GBF35_11770 or efau:EFAU085_02770

2. S-Adenosyl-L-Methionine:Caffeoyl-Coa 3-O-Methyltransferase, EC 2.1.1.104
   5-Hydroxyferuloyl-CoA + S-Adenosyl-L-methionine <-> Sinapoyl-CoA + S-Adenosyl-homocysteine + H+  (cytosol)
   Genes: bce:BC4378

3. phenylacrylic acid decarboxylase, EC 4.1.1.-
   4-Coumarate + H+ -> 4-Vinylphenol + CO2  (cytosol)
   Genes: tfr:BR63_07750

4. rxn02415, EC 4.1.1.-
   Caffeate + H+ -> 3,4-Dihydroxystyrene + CO2  (cytosol)
   Genes: tfr:BR63_07750

Genes: noa:BKM31_32915, now:GBF35_11770, efau:EFAU085_02770, bce:BC4378, tfr:BR63_07750